A KEGG organism pathway
Organism: Rhodococcus sp. 2G (Prokaryotes > Bacteria > Actinomycetota > Rhodococcus)
Projected from a reference pathway through KEGG orthologs, so not all of it need apply to this organism.
Only part of this genome's gene assignments is listed here.

## Reactions
Crotonoyl-CoA => (S)-3-Hydroxybutanoyl-CoA. (S)-3-Hydroxybutanoyl-CoA <=> Crotonoyl-CoA + H2O (R03026, EC 4.2.1.17). Catalysed by enoyl-CoA hydratase: BO226_15735.
Acetoacetyl-CoA => Acetyl-CoA. 2 Acetyl-CoA <=> CoA + Acetoacetyl-CoA (R00238, EC 2.3.1.9). Catalysed by acetyl-CoA C-acetyltransferase: BO226_03985, BO226_04485, BO226_18570, BO226_23625.
L-2-Aminoadipate 6-semialdehyde <=> L-2-Aminoadipate (R13037). Catalysed by L-aminoadipate-semialdehyde dehydrogenase: BO226_12915.

This pathway is Lysine degradation - Rhodococcus sp. 2G.
KEGG pathway rhzg00310
Class: Metabolism > Amino acid metabolism
